Protein degradation in Homo sapiens
Subsystem of Generic genome-scale metabolic model of Homo sapiens (saracardoso/Metabolic_Models), a genome-scale metabolic model of Homo sapiens. It holds 35 reactions and 21 genes.

1. HMR_5258
   albumin + 608 ATP + 1216 H2O -> 608 ADP + 63 alanine + 27 arginine + 17 asparagine + 36 aspartate + 35 cysteine + 62 glutamate + 20 glutamine + 13 glycine + 619 H+ + 16 histidine + 9 isoleucine + 64 leucine + 60 lysine + 7 methionine + 35 phenylalanine + 608 Pi + 24 proline + 28 serine + 29 threonine + 2 tryptophan + 19 tyrosine + 43 valine  (cytosol)
   Genes: ALB

2. HMR_5259
   albumin [lysosome] + 608 ATP [lysosome] + 1216 H2O [lysosome] -> 608 ADP [lysosome] + 63 alanine [lysosome] + 27 arginine [lysosome] + 17 asparagine [lysosome] + 36 aspartate [lysosome] + 35 cysteine [lysosome] + 62 glutamate [lysosome] + 20 glutamine [lysosome] + 13 glycine [lysosome] + 619 H+ [cytosol] + 16 histidine [lysosome] + 9 isoleucine [lysosome] + 64 leucine [lysosome] + 60 lysine [lysosome] + 7 methionine [lysosome] + 35 phenylalanine [lysosome] + 608 Pi [lysosome] + 24 proline [lysosome] + 28 serine [lysosome] + 29 threonine [lysosome] + 2 tryptophan [lysosome] + 19 tyrosine [lysosome] + 43 valine [lysosome]
   Genes: CTSA or CTSG or LGMN or CTSZ or CTSH or CTSC or CTSD or NAPSA or CTSL or CTSV or CTSK or CTSS or CTSB or TPP1 or CTSW or CTSF or CTSE or CTSO

3. HMR_5260
   antichymotrypsin + 422 ATP + 844 H2O -> 422 ADP + 34 alanine + 16 arginine + 19 asparagine + 25 aspartate + 3 cysteine + 29 glutamate + 17 glutamine + 16 glycine + 434 H+ + 9 histidine + 20 isoleucine + 59 leucine + 26 lysine + 14 methionine + 25 phenylalanine + 422 Pi + 16 proline + 30 serine + 29 threonine + 3 tryptophan + 9 tyrosine + 24 valine  (cytosol)

4. HMR_5261
   antichymotrypsin + 422 ATP + 844 H2O -> 422 ADP + 34 alanine + 16 arginine + 19 asparagine + 25 aspartate + 3 cysteine + 29 glutamate + 17 glutamine + 16 glycine + 434 H+ + 9 histidine + 20 isoleucine + 59 leucine + 26 lysine + 14 methionine + 25 phenylalanine + 422 Pi + 16 proline + 30 serine + 29 threonine + 3 tryptophan + 9 tyrosine + 24 valine  (lysosome)
   Genes: CTSA or CTSG or LGMN or CTSZ or CTSH or CTSC or CTSD or NAPSA or CTSL or CTSV or CTSK or CTSS or CTSB or TPP1 or CTSW or CTSF or CTSE or CTSO

5. HMR_5262
   antitrypsin + 417 ATP + 834 H2O -> 417 ADP + 26 alanine + 7 arginine + 19 asparagine + 24 aspartate + 3 cysteine + 32 glutamate + 18 glutamine + 24 glycine + 432 H+ + 13 histidine + 20 isoleucine + 51 leucine + 34 lysine + 10 methionine + 27 phenylalanine + 417 Pi + 19 proline + 25 serine + 30 threonine + 3 tryptophan + 6 tyrosine + 27 valine  (cytosol)

6. HMR_5263
   antitrypsin + 417 ATP + 834 H2O -> 417 ADP + 26 alanine + 7 arginine + 19 asparagine + 24 aspartate + 3 cysteine + 32 glutamate + 18 glutamine + 24 glycine + 432 H+ + 13 histidine + 20 isoleucine + 51 leucine + 34 lysine + 10 methionine + 27 phenylalanine + 417 Pi + 19 proline + 25 serine + 30 threonine + 3 tryptophan + 6 tyrosine + 27 valine  (lysosome)
   Genes: CTSA or CTSG or LGMN or CTSZ or CTSH or CTSC or CTSD or NAPSA or CTSL or CTSV or CTSK or CTSS or CTSB or TPP1 or CTSW or CTSF or CTSE or CTSO

7. HMR_5264
   apoB100 + 4560 ATP + 9120 H2O -> 4560 ADP + 275 alanine + 150 arginine + 247 asparagine + 233 aspartate + 25 cysteine + 298 glutamate + 230 glutamine + 207 glycine + 4584 H+ + 115 histidine + 285 isoleucine + 533 leucine + 357 lysine + 79 methionine + 224 phenylalanine + 4560 Pi + 171 proline + 392 serine + 300 threonine + 37 tryptophan + 151 tyrosine + 252 valine  (cytosol)

8. HMR_5265
   apoB100 + 4560 ATP + 9120 H2O -> 4560 ADP + 275 alanine + 150 arginine + 247 asparagine + 233 aspartate + 25 cysteine + 298 glutamate + 230 glutamine + 207 glycine + 4584 H+ + 115 histidine + 285 isoleucine + 533 leucine + 357 lysine + 79 methionine + 224 phenylalanine + 4560 Pi + 171 proline + 392 serine + 300 threonine + 37 tryptophan + 151 tyrosine + 252 valine  (lysosome)
   Genes: CTSA or CTSG or LGMN or CTSZ or CTSH or CTSC or CTSD or NAPSA or CTSL or CTSV or CTSK or CTSS or CTSB or TPP1 or CTSW or CTSF or CTSE or CTSO

9. HMR_5266
   apo-[ACP] + 123 ATP + 246 H2O -> 123 ADP + 11 alanine + 9 arginine + asparagine + 8 aspartate + 2 cysteine + 5 glutamate + 7 glutamine + 6 glycine + 123 H+ + histidine + 4 isoleucine + 20 leucine + 4 lysine + 5 methionine + 3 phenylalanine + 123 Pi + 9 proline + 8 serine + 6 threonine + 4 tyrosine + 11 valine  (cytosol)

10. HMR_5267
   86 ATP + 172 H2O + mitoApo-[ACP] -> 86 ADP + 3 alanine + arginine + asparagine + 13 aspartate + cysteine + 9 glutamate + 3 glutamine + 3 glycine + 100 H+ + histidine + 8 isoleucine + 10 leucine + 7 lysine + 5 methionine + 3 phenylalanine + 86 Pi + 5 proline + 3 serine + threonine + 4 tyrosine + 6 valine  (mitochondria)

11. HMR_5268
   apoC1 + 82 ATP + 164 H2O -> 82 ADP + 5 alanine + 4 arginine + asparagine + 4 aspartate + 8 glutamate + 3 glutamine + 3 glycine + 81 H+ + 4 isoleucine + 12 leucine + 9 lysine + 2 methionine + 4 phenylalanine + 82 Pi + 4 proline + 9 serine + 3 threonine + tryptophan + 7 valine  (cytosol)

12. HMR_5269
   apoC2 + 100 ATP + 200 H2O -> 100 ADP + 7 alanine + 2 arginine + asparagine + 4 aspartate + 8 glutamate + 8 glutamine + 5 glycine + 104 H+ + isoleucine + 15 leucine + 6 lysine + 3 methionine + 4 phenylalanine + 100 Pi + 5 proline + 9 serine + 10 threonine + tryptophan + 5 tyrosine + 7 valine  (cytosol)

13. HMR_5270
   apoC3 + 98 ATP + 196 H2O -> 98 ADP + 15 alanine + 4 arginine + 7 aspartate + 5 glutamate + 6 glutamine + 3 glycine + 100 H+ + histidine + 11 leucine + 6 lysine + 3 methionine + 4 phenylalanine + 98 Pi + 3 proline + 12 serine + 5 threonine + 3 tryptophan + 2 tyrosine + 9 valine  (cytosol)

14. HMR_5271
   2673 ATP + fibrinogen + 5346 H2O -> 2673 ADP + 134 alanine + 134 arginine + 138 asparagine + 176 aspartate + 48 cysteine + 186 glutamate + 110 glutamine + 262 glycine + 2747 H+ + 62 histidine + 104 isoleucine + 166 leucine + 154 lysine + 48 methionine + 98 phenylalanine + 2673 Pi + 114 proline + 278 serine + 182 threonine + 60 tryptophan + 98 tyrosine + 122 valine  (cytosol)

15. HMR_5272
   2673 ATP + fibrinogen + 5346 H2O -> 2673 ADP + 134 alanine + 134 arginine + 138 asparagine + 176 aspartate + 48 cysteine + 186 glutamate + 110 glutamine + 262 glycine + 2747 H+ + 62 histidine + 104 isoleucine + 166 leucine + 154 lysine + 48 methionine + 98 phenylalanine + 2673 Pi + 114 proline + 278 serine + 182 threonine + 60 tryptophan + 98 tyrosine + 122 valine  (lysosome)
   Genes: CTSA or CTSG or LGMN or CTSZ or CTSH or CTSC or CTSD or NAPSA or CTSL or CTSV or CTSK or CTSS or CTSB or TPP1 or CTSW or CTSF or CTSE or CTSO

16. HMR_5273
   405 ATP + 810 H2O + haptoglobin -> 405 ADP + 30 alanine + 9 arginine + 21 asparagine + 25 aspartate + 12 cysteine + 25 glutamate + 17 glutamine + 31 glycine + 411 H+ + 13 histidine + 18 isoleucine + 31 leucine + 35 lysine + 5 methionine + 8 phenylalanine + 405 Pi + 21 proline + 18 serine + 22 threonine + 8 tryptophan + 21 tyrosine + 36 valine  (cytosol)

17. HMR_5274
   405 ATP + 810 H2O + haptoglobin -> 405 ADP + 30 alanine + 9 arginine + 21 asparagine + 25 aspartate + 12 cysteine + 25 glutamate + 17 glutamine + 31 glycine + 411 H+ + 13 histidine + 18 isoleucine + 31 leucine + 35 lysine + 5 methionine + 8 phenylalanine + 405 Pi + 21 proline + 18 serine + 22 threonine + 8 tryptophan + 21 tyrosine + 36 valine  (lysosome)
   Genes: CTSA or CTSG or LGMN or CTSZ or CTSH or CTSC or CTSD or NAPSA or CTSL or CTSV or CTSK or CTSS or CTSB or TPP1 or CTSW or CTSF or CTSE or CTSO

18. HMR_5275
   809 ATP + 1618 H2O + plasminogen -> 809 ADP + 37 alanine + 42 arginine + 40 asparagine + 36 aspartate + 48 cysteine + 56 glutamate + 31 glutamine + 62 glycine + 810 H+ + 24 histidine + 22 isoleucine + 48 leucine + 49 lysine + 11 methionine + 21 phenylalanine + 809 Pi + 69 proline + 56 serine + 61 threonine + 19 tryptophan + 30 tyrosine + 48 valine  (cytosol)

19. HMR_5276
   809 ATP + 1618 H2O + plasminogen -> 809 ADP + 37 alanine + 42 arginine + 40 asparagine + 36 aspartate + 48 cysteine + 56 glutamate + 31 glutamine + 62 glycine + 810 H+ + 24 histidine + 22 isoleucine + 48 leucine + 49 lysine + 11 methionine + 21 phenylalanine + 809 Pi + 69 proline + 56 serine + 61 threonine + 19 tryptophan + 30 tyrosine + 48 valine  (lysosome)
   Genes: CTSA or CTSG or LGMN or CTSZ or CTSH or CTSC or CTSD or NAPSA or CTSL or CTSV or CTSK or CTSS or CTSB or TPP1 or CTSW or CTSF or CTSE or CTSO

20. HMR_5277
   621 ATP + 1242 H2O + prothrombin -> 621 ADP + 42 alanine + 44 arginine + 25 asparagine + 35 aspartate + 26 cysteine + 51 glutamate + 26 glutamine + 49 glycine + 634 H+ + 13 histidine + 22 isoleucine + 51 leucine + 29 lysine + 9 methionine + 21 phenylalanine + 621 Pi + 33 proline + 38 serine + 36 threonine + 14 tryptophan + 21 tyrosine + 37 valine  (cytosol)

21. HMR_5278
   621 ATP + 1242 H2O + prothrombin -> 621 ADP + 42 alanine + 44 arginine + 25 asparagine + 35 aspartate + 26 cysteine + 51 glutamate + 26 glutamine + 49 glycine + 634 H+ + 13 histidine + 22 isoleucine + 51 leucine + 29 lysine + 9 methionine + 21 phenylalanine + 621 Pi + 33 proline + 38 serine + 36 threonine + 14 tryptophan + 21 tyrosine + 37 valine  (lysosome)
   Genes: CTSA or CTSG or LGMN or CTSZ or CTSH or CTSC or CTSD or NAPSA or CTSL or CTSV or CTSK or CTSS or CTSB or TPP1 or CTSW or CTSF or CTSE or CTSO

22. HMR_5279
   m00186c + 697 ATP + 1394 H2O -> 697 ADP + 61 alanine + 27 arginine + 34 asparagine + 45 aspartate + 40 cysteine + 42 glutamate + 17 glutamine + 52 glycine + 699 H+ + 19 histidine + 15 isoleucine + 65 leucine + 58 lysine + 10 methionine + 28 phenylalanine + 697 Pi + 32 proline + 41 serine + 30 threonine + 8 tryptophan + 26 tyrosine + 48 valine  (cytosol)

23. HMR_5280
   m00186l + 697 ATP + 1394 H2O -> 697 ADP + 61 alanine + 27 arginine + 34 asparagine + 45 aspartate + 40 cysteine + 42 glutamate + 17 glutamine + 52 glycine + 699 H+ + 19 histidine + 15 isoleucine + 65 leucine + 58 lysine + 10 methionine + 28 phenylalanine + 697 Pi + 32 proline + 41 serine + 30 threonine + 8 tryptophan + 26 tyrosine + 48 valine  (lysosome)
   Genes: CTSA or CTSG or LGMN or CTSZ or CTSH or CTSC or CTSD or NAPSA or CTSL or CTSV or CTSK or CTSS or CTSB or TPP1 or CTSW or CTSF or CTSE or CTSO

24. HMR_5281
   apoE + 316 ATP + 632 H2O -> 316 ADP + 39 alanine + 34 arginine + asparagine + 11 aspartate + 2 cysteine + 40 glutamate + 32 glutamine + 18 glycine + 320 H+ + 2 histidine + 2 isoleucine + 41 leucine + 13 lysine + 8 methionine + 4 phenylalanine + 316 Pi + 8 proline + 14 serine + 12 threonine + 8 tryptophan + 4 tyrosine + 24 valine  (cytosol)

25. HMR_5282
   apoE + 316 ATP + 632 H2O -> 316 ADP + 39 alanine + 34 arginine + asparagine + 11 aspartate + 2 cysteine + 40 glutamate + 32 glutamine + 18 glycine + 320 H+ + 2 histidine + 2 isoleucine + 41 leucine + 13 lysine + 8 methionine + 4 phenylalanine + 316 Pi + 8 proline + 14 serine + 12 threonine + 8 tryptophan + 4 tyrosine + 24 valine  (lysosome)
   Genes: CTSA or CTSG or LGMN or CTSZ or CTSH or CTSC or CTSD or NAPSA or CTSL or CTSV or CTSK or CTSS or CTSB or TPP1 or CTSW or CTSF or CTSE or CTSO

26. HMR_5283
   apoA1 + 266 ATP + 532 H2O -> 266 ADP + 23 alanine + 17 arginine + 5 asparagine + 16 aspartate + 30 glutamate + 19 glutamine + 11 glycine + 273 H+ + 6 histidine + 41 leucine + 22 lysine + 4 methionine + 8 phenylalanine + 266 Pi + 10 proline + 16 serine + 12 threonine + 5 tryptophan + 7 tyrosine + 15 valine  (cytosol)

27. HMR_5284
   apoA1 + 266 ATP + 532 H2O -> 266 ADP + 23 alanine + 17 arginine + 5 asparagine + 16 aspartate + 30 glutamate + 19 glutamine + 11 glycine + 273 H+ + 6 histidine + 41 leucine + 22 lysine + 4 methionine + 8 phenylalanine + 266 Pi + 10 proline + 16 serine + 12 threonine + 5 tryptophan + 7 tyrosine + 15 valine  (lysosome)
   Genes: CTSA or CTSG or LGMN or CTSZ or CTSH or CTSC or CTSD or NAPSA or CTSL or CTSV or CTSK or CTSS or CTSB or TPP1 or CTSW or CTSF or CTSE or CTSO

28. HMR_5285
   284 ATP + 568 H2O + STAR -> 284 ADP + 21 alanine + 20 arginine + 11 asparagine + 10 aspartate + 5 cysteine + 22 glutamate + 17 glutamine + 21 glycine + 277 H+ + 6 histidine + 10 isoleucine + 31 leucine + 19 lysine + 12 methionine + 6 phenylalanine + 284 Pi + 12 proline + 20 serine + 12 threonine + 5 tryptophan + 4 tyrosine + 21 valine  (lysosome)
   Genes: CTSA or CTSG or LGMN or CTSZ or CTSH or CTSC or CTSD or NAPSA or CTSL or CTSV or CTSK or CTSS or CTSB or TPP1 or CTSW or CTSF or CTSE or CTSO

29. HMR_5286
   192 ATP + GM2A + 384 H2O -> 192 ADP + 10 alanine + 4 arginine + 3 asparagine + 9 aspartate + 8 cysteine + 11 glutamate + 4 glutamine + 13 glycine + 197 H+ + 3 histidine + 12 isoleucine + 28 leucine + 11 lysine + 4 methionine + 5 phenylalanine + 192 Pi + 19 proline + 20 serine + 10 threonine + 3 tryptophan + 4 tyrosine + 12 valine  (lysosome)
   Genes: CTSA or CTSG or LGMN or CTSZ or CTSH or CTSC or CTSD or NAPSA or CTSL or CTSV or CTSK or CTSS or CTSB or TPP1 or CTSW or CTSF or CTSE or CTSO

30. HMR_5287
   apocytochrome-C + 324 ATP + 648 H2O -> 324 ADP + 38 alanine + 23 arginine + 5 asparagine + 14 aspartate + 6 cysteine + 15 glutamate + 7 glutamine + 28 glycine + 316 H+ + 10 histidine + 6 isoleucine + 37 leucine + 14 lysine + 14 methionine + 10 phenylalanine + 324 Pi + 26 proline + 25 serine + 10 threonine + 3 tryptophan + 14 tyrosine + 20 valine  (lysosome)
   Genes: CTSA or CTSG or LGMN or CTSZ or CTSH or CTSC or CTSD or NAPSA or CTSL or CTSV or CTSK or CTSS or CTSB or TPP1 or CTSW or CTSF or CTSE or CTSO

31. HMR_5288, EC 4.2.1.134
   349 ATP + glycogenin + 698 H2O -> 349 ADP + 22 alanine + 12 arginine + 12 asparagine + 26 aspartate + 6 cysteine + 15 glutamate + 14 glutamine + 18 glycine + 360 H+ + 9 histidine + 12 isoleucine + 39 leucine + 18 lysine + 8 methionine + 20 phenylalanine + 349 Pi + 15 proline + 31 serine + 25 threonine + 7 tryptophan + 13 tyrosine + 28 valine  (cytosol)
   Genes: HACD1 or HACD2
   Evidence: PMID 10395894, 10721716, 15489334, 8602861, 8661012

32. HMR_5290
   apoB48 + 4562 ATP + 9124 H2O -> 4562 ADP + 276 alanine + 150 arginine + 245 asparagine + 234 aspartate + 24 cysteine + 297 glutamate + 231 glutamine + 207 glycine + 4587 H+ + 114 histidine + 287 isoleucine + 536 leucine + 356 lysine + 79 methionine + 224 phenylalanine + 4562 Pi + 171 proline + 393 serine + 299 threonine + 37 tryptophan + 153 tyrosine + 250 valine  (lysosome)
   Genes: CTSA or CTSG or LGMN or CTSZ or CTSH or CTSC or CTSD or NAPSA or CTSL or CTSV or CTSK or CTSS or CTSB or TPP1 or CTSW or CTSF or CTSE or CTSO

33. HMR_5291
   474 ATP + 948 H2O + LPL -> 474 ADP + 34 alanine + 22 arginine + 20 asparagine + 22 aspartate + 10 cysteine + 31 glutamate + 13 glutamine + 32 glycine + 470 H+ + 16 histidine + 25 isoleucine + 38 leucine + 35 lysine + 7 methionine + 21 phenylalanine + 474 Pi + 20 proline + 43 serine + 25 threonine + 9 tryptophan + 17 tyrosine + 35 valine  (lysosome)

34. HMR_9817
   104 ATP + 208 H2O + thioredoxin -> 104 ADP + 8 alanine + 3 asparagine + 7 aspartate + 5 cysteine + 10 glutamate + 5 glutamine + 5 glycine + 109 H+ + histidine + 4 isoleucine + 6 leucine + 12 lysine + 3 methionine + 9 phenylalanine + 104 Pi + 3 proline + 7 serine + 4 threonine + tryptophan + tyrosine + 11 valine  (cytosol)

35. HMR_9818
   165 ATP + 330 H2O + mitothioredoxin -> 165 ADP + 11 alanine + 9 arginine + 4 asparagine + 12 aspartate + 3 cysteine + 6 glutamate + 10 glutamine + 10 glycine + 163 H+ + 3 histidine + 9 isoleucine + 15 leucine + 11 lysine + 4 methionine + 6 phenylalanine + 165 Pi + 12 proline + 8 serine + 12 threonine + 2 tryptophan + 2 tyrosine + 17 valine  (cytosol)